One subsystem of Pseudomonas putida KT2440 (brsynth/rptools), a genome-scale metabolic model of Pseudomonas putida KT2440: 9 reactions and 10 genes.

reaction | equation | compartment | EC | gene rule | PMID
R435A649E | 3-phospho-D-glycerate <-> 2-phospho-D-glycerate | cytoplasm | 5.4.2.1, 5.4.2.11, 5.4.2.12 | GPMI_PSEPK | -
RD3DAA704 | 2-phospho-D-glycerate <-> H2O + phosphoenolpyruvate | cytoplasm | 4.2.1.11 | ENO_PSEPK | -
RC978DBA | H(+) + ADP + phosphoenolpyruvate -> pyruvate + ATP | cytoplasm | 2.7.1.40 | Q88EZ9_PSEPK or Q88N54_PSEPK | -
R269FD9C3 | H2O + pyruvate + ATP -> 2 H(+) + AMP + phosphoenolpyruvate + phosphate | cytoplasm | 2.7.9.2 | Q88L53_PSEPK | -
R63B5848B | ATP + D-glucose -> H(+) + D-glucopyranose 6-phosphate + ADP | cytoplasm | 2.7.1.1, 2.7.1.2 | Q88P42_PSEPK | -
RAFECFB27 | D-fructose 1,6-bisphosphate <-> D-glyceraldehyde 3-phosphate + dihydroxyacetone phosphate | cytoplasm | 4.1.2.13 | Q88D67_PSEPK | -
R95BAE1CE | H(+) + NADH + 3-phospho-D-glyceroyl phosphate <-> D-glyceraldehyde 3-phosphate + NAD(+) + phosphate | cytoplasm | 1.2.1.12, 1.2.1.59 | Q88P44_PSEPK | -
R9FED80B1 | D-glyceraldehyde 3-phosphate <-> dihydroxyacetone phosphate | cytoplasm | 5.3.1.1 | TPIS_PSEPK | -
RFDE90BF1 | 3-phospho-D-glycerate + ATP <-> 3-phospho-D-glyceroyl phosphate + ADP | cytoplasm | 2.7.2.3 | PGK_PSEPK | -

Subsystem: seed:Glycolysis and Gluconeogenesis/Glucose to GlyceroneP